Tryptophan metabolism in Synechococcus sp. (strain ATCC 27264 / PCC 7002 / PR-6)
Subsystem of Path2Models BMID000000140834, a genome-scale metabolic model of Synechococcus sp. (strain ATCC 27264 / PCC 7002 / PR-6). It holds 2 reactions and 3 genes.
The model assigns no subsystems; reactions are grouped by the KEGG pathway of their KEGG reaction, so a group may be only a fragment of its pathway. Arrows are two-way because the pipeline did not curate directions.

1. Indole-3-acetamide hydro-lyase (MNXR15529_i), EC 4.2.1.84
   indole-3-acetamide <-> indole-3-acetonitrile + H2O  (intracellular)
   Genes: SYNPCC7002_D0007 or SYNPCC7002_D0008

2. R02670 (MNXR46091_i), EC 1.11.1.21, 1.11.1.6
   2 H(+) + 2 hydrogen peroxide + 2 superoxide + Cinnavalininate <-> 2 3-hydroxyanthranilate + 4 dioxygen  (intracellular)
   Genes: SYNPCC7002_A2422

Genes: SYNPCC7002_D0007, SYNPCC7002_D0008, SYNPCC7002_A2422